One subsystem of AGORA2 Bacillus cereus BAG5X12 1, a genome-scale metabolic model of Bacillus cereus BAG5X12 1, version 2.01: 5 reactions and 2 genes.

1. GD1b synthase
   CMP-N-acetyl-beta-neuraminate(2-) + ganglioside GM1 <-> CMP + GD1b + H+  (cytosol)
   Genes: IEG_RS03895

2. GD2 synthase
   N-Acetyl-D-galactosaminyl-1,4-beta-N-acetylneuraminyl-2,3-alpha-D- galactosyl-1,4-beta-D-glucosylceramide + CMP-N-acetyl-beta-neuraminate(2-) <-> CMP + GD2 + H+  (cytosol)
   Genes: IEG_RS03895

3. GQ1 synthase
   CMP-N-acetyl-beta-neuraminate(2-) + GT1a <-> CMP + GQ1 + H+  (cytosol)
   Genes: IEG_RS03895

4. GT1b synthase
   CMP-N-acetyl-beta-neuraminate(2-) + N-acetylneuraminosyl-D-galactosyl-N-acetyl-D-galactosaminyl-(N-acetylneuraminosyl)-D-galactosyl-D-glucosylceramide dianion <-> CMP + GT1b + H+  (cytosol)
   Genes: IEG_RS03895

5. Sialidase, Cytosol (Neu2)
   GT1b + H2O -> N-acetylneuraminate + GD1b  (cytosol)
   Genes: IEG_RS06040
   MetaNetX MNXR85310

Subsystem: O-glycan degradation